1112856.4 (emmamglass/PATHGENN), a genome-scale metabolic model of Mycoplasmoides pneumoniae 309: subsystems with one or two reactions
The model file names no subsystems; reactions are grouped by the subsystem or pathway that their identifiers have in BiGG, VMH, KEGG or MetaCyc, so a group may be only a fragment of its pathway.
Gene identifiers with a prefix, such as mpn:MPN237, appear to be sequence matches in KEGG and can belong to other species.

Aminoacyl-tRNA biosynthesis
1. Glu-Trna(Gln):L-Glutamine Amido-Ligase(Adp-Forming), EC 6.3.5.7
   L-Glutamine + Glu-tRNA(Gln) + H2O + ATP ⇌ Phosphate + L-Glutamate + H+ + Gln-tRNA(Gln) + ADP  (cytosol)
   Genes: mpn:MPN237 or dsa:Desal_1564 or mpn:MPN238
2. Asp-tRNA(Asn):L-glutamine amido-ligase (ADP-forming), EC 6.3.5.6
   Asn-tRNA(Asn) + ADP + Phosphate + L-Glutamate + 2 H+ ⇌ Asp-tRNA(Asn) + H2O + ATP + L-Glutamine  (cytosol)
   Genes: mpn:MPN237 or dsa:Desal_1564 or mpn:MPN238

Starch and sucrose metabolism
1. Protein-N(pai)-phosphohistidine:sugar N(pai)-phosphotransferase, EC 2.7.1.69
   Maltose + Protein N-pros-phosphohistidine ⇌ maltose-6-phosphate + Protein histidine  (cytosol)
   Genes: sply:Q5A_010075

Metabolism of xenobiotics by cytochrome P450
1. Trichloroethanol:NAD+ oxidoreductase, EC 1.1.1.1
   Chloral hydrate + NADH + H+ ⇌ Trichloroethanol + H2O + NAD  (cytosol)
   Genes: phb:HYN04_09505

Chloroalkane and chloroalkene degradation
1. cis-3-Chloro-2-propene-1-ol:NAD+ oxidoreductase, EC 1.1.1.1
   cis-3-Chloro-2-propene-1-ol + NAD ⇌ cis-3-Chloroallyl aldehyde + NADH + H+  (cytosol)
   Genes: phb:HYN04_09505
2. Formaldehyde dehydrogenase, EC 1.2.1.46
   Formaldehyde + H2O + NAD ⇌ Formate + NADH + 2 H+  (cytosol)
   Genes: strd:NI25_19920

Naphthalene degradation
1. Alcohol:Nad+ Oxidoreductase, EC 1.1.1.1
   (2-Naphthyl)methanol + NAD ⇌ 2-Naphthaldehyde + NADH + H+  (cytosol)
   Genes: phb:HYN04_09505
2. 1-Hydroxymethylnaphthalene:Nad+ Oxidoreductase, EC 1.1.1.1
   1-Naphthalenemethanol + NAD ⇌ 1-Naphthaldehyde + NADH + H+  (cytosol)
   Genes: phb:HYN04_09505

Tyrosine metabolism
1. 3,4-Dihydroxyphenylglycolaldehyde Reductase, EC 1.1.1.1
   3,4-Dihydroxymandelaldehyde + NADH + H+ ⇌ 3,4-Dihydroxyphenylethyleneglycol + NAD  (cytosol)
   Genes: phb:HYN04_09505
2. L-Tyrosine Phenol-Lyase (Deaminating; Pyruvate-Forming), EC 4.1.99.2
   H2O + L-Tyrosine → Phenol + NH3 + Pyruvate  (cytosol)

Retinol metabolism
1. Retinol Dehydrogenase, EC 1.1.1.1, 1.1.1.105
   Retinol + NAD ⇌ Retinal + NADH + H+  (cytosol)
   Genes: phb:HYN04_09505

Sphingolipid metabolism
1. Acylneuraminyl hydrolase, EC 3.2.1.18
   Cerebroside + 5-acetamido-3,5-dideoxy-D-glycero-beta-D-galacto-non-2-ulopyranosonate ⇌ GM4 + H2O  (cytosol)
   Genes: bbp:BBPR_1793

N-Glycan biosynthesis
1. GDPmannose:dolichyl-phosphate O-beta-D-mannosyltransferase, EC 2.4.1.83
   GDP-mannose + Dolichyl phosphate + H+ ⇌ Dolichyl phosphate D-mannose + GDP  (cytosol)
   Genes: nir:NSED_09940

Styrene degradation
1. Acrylamidase, EC 3.5.1.4
   Acrylamide + H2O → NH3 + Acrylate  (cytosol)
   Genes: lagg:B0E33_10030

Tryptophan metabolism
1. Indole Acetamide Hydrolase, EC 3.5.1.4
   Indole-3-acetamide + H2O → Indoleacetate + NH3  (cytosol)
   Genes: lagg:B0E33_10030

pyruvate fermentation to acetate and lactate I
1. Pyruvate Dehydrogenase, EC 1.2.1.-, 1.2.1.M10, 1.2.4.1
   Pyruvate + NAD + CoA ⇌ CO2 + NADH + Acetyl-CoA  (cytosol)
   Genes: mpn:MPN391 or mpm:MPNA3900 or mpn:MPN393 or mpn:MPN392

Vitamin B6 metabolism
1. pyridoxine 5'-phosphate synthase, EC 2.6.99.2
   3-Amino-2-oxopropyl phosphate + 1-deoxy-D-xylulose5-phosphate → Pyridoxine phosphate + 2 H2O + Phosphate + H+  (cytosol)
   Genes: tmai:FVE67_08010

Ascorbate and aldarate metabolism
1. rxn07486, EC 2.7.1.69
   L-Ascorbate + Protein N-pros-phosphohistidine ⇌ L-Ascorbate 6-phosphate + Protein histidine  (cytosol)
   Genes: mpn:MPN494 or mpn:MPN496 or mpm:MPNA4950

Glyoxylate and dicarboxylate metabolism
1. Aminomethyltransferase, EC 1.4.4.2, 1.8.1.4, 2.1.2.10
   Glycine + NAD + Tetrahydrofolate ⇌ 5-10-Methylenetetrahydrofolate + NADH + CO2 + NH3  (cytosol)
   Genes: mpm:MPNA3900

superpathway of cytosolic glycolysis (plants), pyruvate dehydrogenase and TCA cycle
1. 2-Oxoglutarate dehydrogenase complex, EC 1.2.1.M9, 1.2.4.2, 1.8.1.4
   NAD + CoA + 2-Oxoglutarate ⇌ Succinyl-CoA + NADH + CO2  (cytosol)
   Genes: mpm:MPNA3900

Citrate cycle (TCA cycle)
1. Complex_II, EC 1.3.5.1
   Succinate + Q ⇌ Fumarate + QH2  (cytosol)
   Genes: lpl:lp_3491

Taurine and hypotaurine metabolism
1. Acetate Kinase (Ec:2.7.2.1), EC 2.7.2.15
   Acetate + ATP ⇌ Acetylphosphate + ADP  (cytosol)
   Genes: mpm:MPNA5330
2. Acetyl-Coa:Phosphate Acetyltransferase, EC 2.3.1.8
   Phosphate + Acetyl-CoA ⇌ CoA + Acetylphosphate  (cytosol)
   Genes: mpm:MPNA4280

Lipoic acid metabolism
1. ATP:lipoate adenylyltransferase, EC 2.7.7.63
   (R)-Lipoic acid + ATP → PPi + Lipoyl-AMP  (cytosol)
   Genes: mpm:MPNA3890
2. rxn07585, EC 2.7.7.63
   Lipoyl-AMP + Apoprotein ⇌ Protein N6-(lipoyl)lysine + AMP + 2 H+  (cytosol)
   Genes: mpm:MPNA3890

Nitrogen metabolism
1. ATP:carbamate phosphotransferase, EC 2.7.2.2
   Carbamate + ATP ⇌ ADP + Carbamoylphosphate  (cytosol)
   Genes: haxi:HAALTHF_04080n or mpn:MPN307
2. Nitrite Reductase (Nad(P)H), EC 1.7.1.4
   2 H2O + 3 NADP + NH3 → Nitrite + 3 NADPH + 4 H+  (cytosol)

glycerol degradation V
1. Phosphoenolpyruvate:glycerone phosphotransferase, EC 2.7.1.121
   Glycerone + Phosphoenolpyruvate → Pyruvate + Glycerone-phosphate  (cytosol)
   Genes: amy:ADJ76_02425

molybdenum cofactor biosynthesis
1. Adenylyl-Molybdopterin:Molybdate Molybdate Transferase (Amp-Forming), EC 2.10.1.1
   Molybdate + 5'-O-{[({[(5aR,8R,9aR)-2-amino-4-oxo-6-sulfanyl-7-sulfido-3,5,5a,8,9a,10-hexahydro-4H-pyrano[3,2-g]pteridin-8-yl]methoxy}phosphinato)oxy]phosphinato}adenosine + H+ ⇌ Mo-molybdopterin + H2O + AMP  (cytosol)
   Genes: aai:AARI_04680 or iva:Isova_2221

beta-Alanine metabolism
1. 3-Hydroxypropionyl-CoA hydro-lyase, EC 4.2.1.116, 4.2.1.17
   3-Hydroxypropanoyl-CoA ⇌ Acrylyl-CoA + H2O  (cytosol)
   Genes: dex:HWD60_13890

unsaturated, even numbered fatty acid beta-oxidation
1. Atech2, EC 4.2.1.119, 4.2.1.17, 4.2.1.55
   3-Hydroxybutanoyl-CoA ⇌ H2O + Crotonyl-CoA  (cytosol)
   Genes: dex:HWD60_13890

Terpenoid backbone biosynthesis
1. 2-C-methyl-D-erythritol 2,4-cyclodiphosphate synthase, EC 4.6.1.12
   2-C-methyl-D-erythritol2-4-cyclodiphosphate + CMP → 2-phospho-4--cytidine5-diphospho-2-C-methyl-D-erythritol  (cytosol)
   Genes: tta:Theth_0375

Biosynthesis of ansamycins
1. 1-deoxy-1-imino-D-erythrose 4-phosphate synthase, EC 2.2.1.1
   Aminofructose 6-phosphate + ribose-5-phosphate ⇌ Iminoerythrose 4-phosphate + Sedoheptulose7-phosphate  (cytosol)
   Genes: mpm:MPNA0820

Lysine biosynthesis
1. UDP-N-acetylmuramoyl-L-alanyl-D-glutamyl-meso-2,6-diaminopimeloyl-D-alanyl-D-alanine synthetase, EC 6.3.2.10, 6.3.2.15
   Ala-Ala + UDP-N-acetylmuramoyl-L-alanyl-D-gamma-glutamyl-meso-2-6-diaminopimelate + ATP ⇌ UDP-N-acetylmuramoyl-L-alanyl-D-glutamyl-6-carboxy-L-lysyl-D-alanyl- D-alanine + ADP + Phosphate + H+  (cytosol)
   Genes: thu:AC731_011185
2. L-2-Aminoadipate:2-oxoglutarate aminotransferase, EC 2.6.1.39
   L-2-Aminoadipate + 2-Oxoglutarate → L-Glutamate + 2-Oxoadipate  (cytosol)

Peptidoglycan biosynthesis
1. Udp-N-Acetylmuramoyl-L-Alanyl-D-Glutamyl-L-Lysine:Alanyl-D-Alanine Ligase (Adp-Forming), EC 6.3.2.10
   UDP-N-acetylmuramoyl-L-alanyl-D-glutamyl-L-lysine + ATP + Ala-Ala ⇌ UDP-N-acetylmuramoyl-L-alanyl-D-glutamyl-L-lysyl-D-alanyl-D-alanine + ADP + Phosphate + H+  (cytosol)
   Genes: thu:AC731_011185

Pyruvate metabolism
1. NTP:pyruvate O2-phosphotransferase, EC 2.7.1.40
   NTP + Pyruvate ⇌ NDP + Phosphoenolpyruvate + H+  (cytosol)
   Genes: mpn:MPN303
2. Glyoxalase Ii, EC 3.1.2.6
   (R)-S-Lactoylglutathione + H2O ⇌ D-Lactate + GSH + H+  (cytosol)
   Genes: haxi:HAALTHF_35130n

Tropane, piperidine and pyridine alkaloid biosynthesis
1. L-Lysine:NAD+ 6-oxidoreductase (deaminating), EC 1.4.1.18
   L-Lysine + H2O + NAD → Allysine + NADH + NH3 + H+  (cytosol)

C4 photosynthetic carbon assimilation cycle, NAD-ME type
1. Trans-Rxnbwi-115362.Ce.Maizeexp.L-Aspartate_L-Aspartate
   L-Aspartate [extracellular] → L-Aspartate [cytosol]
2. L-alanine transport via diffusion (extracellular to periplasm)
   L-Alanine [extracellular] → L-Alanine [cytosol]

Cyanoamino acid metabolism
1. Beta-Cyano-L-Alanine Synthase, EC 4.4.1.9
   HCN + L-Cysteine → H+ + H2S + L-3-Cyanoalanine  (cytosol)
2. 3-CYANOALANINE-HYDRATASE-RXN, EC 4.2.1.65
   L-3-Cyanoalanine + H2O → L-Asparagine  (cytosol)

heptadecane biosynthesis
1. Stearate-[Acyl-Carrier-Protein] Ligase, EC 6.2.1.20
   ocdca + ATP + ACP → Octadecanoyl-ACP + PPi + AMP + 2 H+  (cytosol)

4-coumarate degradation (anaerobic)
1. 4-hydroxybenzaldehyde dehydrogenase, EC 1.2.1.-
   NAD(P)+ + H2O + p-Hydroxybenzaldehyde → 4-Hydroxybenzoate + NADH-P-OR-NOP + 2 H+  (cytosol)

formaldehyde assimilation I (serine pathway)
1. RXN-2802
   2 H2O + Acetyl-CoA → CoA + Glyoxalate + 5 H+  (cytosol)

superpathway of phospholipid biosynthesis I (bacteria)
1. 1-Acylglycerolphosphate Acyltransferase, EC 2.3.1.51
   strcoa + 1-octadecanoyl-sn-glycerol 3-phosphate → CoA + (2R)-2,3-bis(octadecanoyloxy)propyl phosphate  (cytosol)
2. Cytidine Diphosphoglyceride Pyrophosphorylase, EC 2.7.7.41
   (2R)-2,3-bis(octadecanoyloxy)propyl phosphate + CTP → CDP-1,2-dioctadecanoylglycerol + PPi  (cytosol)

2-amino-3-carboxymuconate semialdehyde degradation to glutaryl-CoA
1. rxn44063_c
   2-Oxoadipate + NAD → (3E)-2-oxohex-3-enedioate + NADH + H+  (cytosol)

gluconeogenesis III
1. D-Glucose-6-phosphate phosphohydrolase, EC 3.1.3.58, 3.1.3.9
   H2O + D-glucose-6-phosphate → Phosphate + D-Glucose  (cytosol)

2'-deoxy-alpha-D-ribose 1-phosphate degradation
1. Deoxyribose-Phosphate Aldolase, EC 4.1.2.4
   DEOXY-RIBOSE-5P → Acetaldehyde + Glyceraldehyde3-phosphate  (cytosol)

Fatty acid biosynthesis
1. Palmitate:CoA ligase (AMP-forming), EC 6.2.1.3
   ATP + CoA + Palmitate → PPi + AMP + H+ + Palmitoyl-CoA  (cytosol)

iron reduction and absorption
1. RXN-9458.ce
   2 Fe2+ [extracellular] → 2 Fe2+ [cytosol]

anaerobic aromatic compound degradation (Thauera aromatica)
1. phenol kinase
   Phosphate + Phenol → Phenylphosphate + H2O  (cytosol)

2-deoxy-D-ribose degradation I
1. rxn46094_c, EC 2.7.1.15
   ATP + Thyminose → ADP + H+ + DEOXY-RIBOSE-5P  (cytosol)

oxygenic photosynthesis
1. Tpnh-Ferredoxin Reductase, EC 1.18.1.2
   2 Reduced-ferredoxins + NADP + H+ → 2 Oxidized-ferredoxins + NADPH  (cytosol)

L-lysine degradation IX
1. L-Lysine:Pyruvate Aminotransferase
   Pyruvate + L-Lysine → L-Alanine + Allysine  (cytosol)

superpathway of bacteriochlorophyll a biosynthesis
1. rxn45223_c
   2 ADP + 2 Phosphate + Divinyl chlorophyllide a + 2 Oxidized-ferredoxins → 2 H2O + 2 ATP + Divinylprotochlorophyllide + 2 Reduced-ferredoxins  (cytosol)